EMBL GEMs Helicobacter canis NCTC 12740: Riboflavin metabolism
Organism: Helicobacter canis NCTC 12740
3 reactions and 3 genes.
The model file names no subsystems; reactions are grouped by the subsystem or pathway that their identifiers have in BiGG, VMH, KEGG or MetaCyc, so a group may be only a fragment of its pathway.

- FMN + H2O => Phosphate + Riboflavin in the cytosol. ACP1 FMN (EC 3.1.3.2), encoded by WP_023929060.1.
- GTP + 3 H2O => Formate + 2 H+ + Diphosphate + 2 5 Diamino 6 hydroxy 4 5 phosphoribosylamino pyrimidine in the cytosol. GTP cyclohydrolase II, encoded by WP_023930327.1.
- H+ + H2O + 2 5 Diamino 6 hydroxy 4 5 phosphoribosylamino pyrimidine => 5-Amino-6-(5'-phosphoribosylamino)uracil + Ammonium in the cytosol. Diaminohydroxyphosphoribosylaminopyrimidine deaminase, encoded by WP_084330913.1.

Genes: WP_023929060.1, WP_084330913.1, WP_023930327.1